ecModel (SysBioChalmers/EnzymeConstrained_humanModels): Beta oxidation of branched-chain fatty acids (mitochondrial)
Organism: Homo sapiens
13 reactions and 9 genes.

1. (No1) (HMR_3522No1)
   4(R),8-dimethyl-nonanoyl-CoA [mitochondria] + FAD [mitochondria] + 1.4468e-05 prot_P11310 [extracellular] => 4(R),8-dimethyl-trans-2-nonenoyl-CoA [mitochondria] + FADH2 [mitochondria]
   Genes: ACADM

2. (No1) (HMR_3523No1)
   4(R),8-dimethyl-trans-2-nonenoyl-CoA [mitochondria] + H2O [mitochondria] + 4.9017e-08 prot_P30084 [extracellular] + 4.9017e-08 prot_P40939 [extracellular] + 4.9017e-08 prot_Q08426 [extracellular] => 3(S)-hydroxy-4(R),8-dimethyl-nonanoyl-CoA [mitochondria]
   Genes: HADHA and EHHADH and ECHS1

3. (No1) (HMR_3524No1)
   3(S)-hydroxy-4(R),8-dimethyl-nonanoyl-CoA [mitochondria] + NAD+ [mitochondria] + 1.5288e-07 prot_P40939 [extracellular] + 1.5288e-07 prot_Q16836 [extracellular] + 1.5288e-07 prot_Q99714 [extracellular] => 3-oxo-4(R),8-dimethyl-nonanoyl-CoA [mitochondria] + H+ [mitochondria] + NADH [mitochondria]
   Genes: HSD17B10 and HADHA and HADH

4. (No1) (HMR_3525No1)
   3-oxo-4(R),8-dimethyl-nonanoyl-CoA [mitochondria] + CoA [mitochondria] + 1.8769e-05 prot_P40939 [extracellular] + 1.8769e-05 prot_P42765 [extracellular] + 1.8769e-05 prot_P55084 [extracellular] => 2(R),6-dimethyl-heptanoyl-CoA [mitochondria] + acetyl-CoA [mitochondria]
   Genes: HADHA and HADHB and ACAA2

5. (No1) (HMR_3526No1)
   2(R),6-dimethyl-heptanoyl-CoA [mitochondria] + 4.5612e-06 prot_Q9UHK6 [extracellular] => 2(S),6-dimethyl-heptanoyl-CoA [mitochondria]
   Genes: AMACR

6. (No1) (HMR_3527No1)
   2(S),6-dimethyl-heptanoyl-CoA [mitochondria] + FAD [mitochondria] + 1.4468e-05 prot_P11310 [extracellular] => 2,6-dimethyl-trans-2-heptenoyl-CoA [mitochondria] + FADH2 [mitochondria]
   Genes: ACADM

7. (No1) (HMR_3528No1)
   2,6-dimethyl-trans-2-heptenoyl-CoA [mitochondria] + H2O [mitochondria] + 4.9017e-08 prot_P30084 [extracellular] + 4.9017e-08 prot_P40939 [extracellular] + 4.9017e-08 prot_Q08426 [extracellular] => 3(S)-hydroxy-2(S),6-dimethyl-heptanoyl-CoA [mitochondria]
   Genes: HADHA and EHHADH and ECHS1

8. (No1) (HMR_3529No1)
   3(S)-hydroxy-2(S),6-dimethyl-heptanoyl-CoA [mitochondria] + NAD+ [mitochondria] + 1.5288e-07 prot_P40939 [extracellular] + 1.5288e-07 prot_Q16836 [extracellular] + 1.5288e-07 prot_Q99714 [extracellular] => 3-oxo-(2S)-methylisocapryloyl-CoA [mitochondria] + H+ [mitochondria] + NADH [mitochondria]
   Genes: HSD17B10 and HADHA and HADH

9. (No1) (HMR_3530No1)
   3-oxo-(2S)-methylisocapryloyl-CoA [mitochondria] + CoA [mitochondria] + 1.8769e-05 prot_P40939 [extracellular] + 1.8769e-05 prot_P42765 [extracellular] + 1.8769e-05 prot_P55084 [extracellular] => 4-methyl-pentanoyl-CoA [mitochondria] + propanoyl-CoA [mitochondria]
   Genes: HADHA and HADHB and ACAA2

10. (No1) (HMR_3531No1)
   4-methyl-pentanoyl-CoA [mitochondria] + FAD [mitochondria] + 1.4468e-05 prot_P11310 [extracellular] => 4-methyl-trans-2-pentenoyl-CoA [mitochondria] + FADH2 [mitochondria]
   Genes: ACADM

11. (No1) (HMR_3532No1)
   4-methyl-trans-2-pentenoyl-CoA [mitochondria] + H2O [mitochondria] + 4.9017e-08 prot_P30084 [extracellular] + 4.9017e-08 prot_P40939 [extracellular] + 4.9017e-08 prot_Q08426 [extracellular] => 3(S)-hydroxy-4-methyl-pentanoyl-CoA [mitochondria]
   Genes: HADHA and EHHADH and ECHS1

12. (No1) (HMR_3533No1)
   3(S)-hydroxy-4-methyl-pentanoyl-CoA [mitochondria] + NAD+ [mitochondria] + 1.5288e-07 prot_P40939 [extracellular] + 1.5288e-07 prot_Q16836 [extracellular] + 1.5288e-07 prot_Q99714 [extracellular] => 3-oxo-4-methyl-pentanoyl-CoA [mitochondria] + H+ [mitochondria] + NADH [mitochondria]
   Genes: HSD17B10 and HADHA and HADH

13. (No1) (HMR_3534No1)
   3-oxo-4-methyl-pentanoyl-CoA [mitochondria] + CoA [mitochondria] + 1.8769e-05 prot_P40939 [extracellular] + 1.8769e-05 prot_P42765 [extracellular] + 1.8769e-05 prot_P55084 [extracellular] => acetyl-CoA [mitochondria] + isobutyryl-CoA [mitochondria]
   Genes: HADHA and HADHB and ACAA2

Genes: ACADM, HADHA, EHHADH, ECHS1, HSD17B10, HADH, HADHB, ACAA2, AMACR